Alanine and Aspartate Metabolism in an organism or community that the file does not name
Subsystem of SRR9206137.asm1 (Gibbons-Lab/2021_microbiome_course_data), a genome-scale metabolic model of an organism or community that the file does not name. It holds 9 reactions and 14 genes.
The model file names no subsystems; reactions are grouped by the subsystem or pathway that their identifiers have in BiGG, VMH, KEGG or MetaCyc, so a group may be only a fragment of its pathway.

reaction | equation | compartment | EC | gene rule | PMID
ALAR: Alanine racemase | L-Alanine <-> D-Alanine | cytosol | 5.1.1.1 | k141_121_34 or k141_19_22 | -
ALATA_L: L-alanine transaminase | 2-Oxoglutarate + L-Alanine <-> L-Glutamate + Pyruvate | cytosol | 2.6.1.2 | k141_143_31 or k141_38_7 or k141_91_4 | -
ASPTA: Aspartate transaminase | 2-Oxoglutarate + L-Aspartate <-> L-Glutamate + Oxaloacetate | cytosol | 2.6.1.1 | k141_105_204 or k141_143_31 or k141_38_7 or k141_91_4 | -
ASNNpp: L-asparaginase | L-Asparagine + H2O -> L-Aspartate + Ammonium | periplasm | 3.5.1.1, 3.5.1.38, 3.5.5.4 | k141_100_89 or k141_30_90 | -
ASNN: L-asparaginase | L-Asparagine + H2O -> L-Aspartate + Ammonium | cytosol | 3.5.1.1, 3.5.1.38, 3.5.5.4 | k141_100_89 or k141_143_41 or k141_150_35 or k141_30_90 | -
ASNS1: Asparagine synthase (glutamine-hydrolysing) | L-Aspartate + ATP + L-Glutamine + H2O -> AMP + L-Asparagine + L-Glutamate + H+ + Diphosphate | cytosol | 6.3.5.4 | k141_150_35 or k141_30_62 | -
ASNS2: Asparagine synthetase | L-Aspartate + ATP + Ammonium -> AMP + L-Asparagine + H+ + Diphosphate | cytosol | 6.3.1.1, 6.3.5.4 | k141_100_89 or k141_22_70 or k141_30_62 | -
ASPO1: L-aspartate oxidase | L-Aspartate + H2O + O2 -> Hydrogen peroxide + Ammonium + Oxaloacetate | cytosol | 1.4.3.16, 1.4.3.2 | k141_47_73 | -
ASPT: L-aspartase | L-Aspartate -> Fumarate + Ammonium | cytosol | 4.3.1.1 | k141_100_87 | -

Genes: k141_121_34, k141_19_22, k141_143_31, k141_38_7, k141_91_4, k141_100_89, k141_143_41, k141_150_35, k141_30_90, k141_30_62, k141_22_70, k141_47_73, k141_100_87, k141_105_204